UDP-N-acetylmuramoyl-pentapeptide biosynthesis III (meso-diaminopimelate containing) in an organism or community that the file does not name
Subsystem of GCA_900637515.1 (dienerlab/2026_strain_course), a genome-scale metabolic model of an organism or community that the file does not name. It holds 8 reactions and 6 genes.

reaction | equation | compartment | EC | gene rule | PMID
rxn00461_c0: Phosphoenolpyruvate:UDP-N-acetyl-D-glucosamine 1-carboxyvinyl-transferase | Phosphoenolpyruvate + UDP-N-acetylglucosamine → Phosphate + UDP-N-acetylglucosamine enolpyruvate | cytosol | 2.5.1.7 | LR134375_1_1372 | -
rxn02284_c0: UDP-N-acetylmuramate:NADP+ oxidoreductase | H+ + NADH + UDP-N-acetylglucosamine enolpyruvate → NAD + UDP-MurNAc | cytosol | 1.3.1.98 | LR134375_1_471 | -
rxn02286_c0: UDP-N-acetylmuramate:L-alanine ligase (ADP-forming) | ATP + L-Alanine + UDP-MurNAc → Phosphate + H+ + ADP + UDP-N-acetylmuramoyl-L-alanine | cytosol | 6.3.2.8 | LR134375_1_747 | -
rxn02285_c0: UDP-N-acetylmuramate:NADP+ oxidoreductase | H+ + NADPH + UDP-N-acetylglucosamine enolpyruvate → NADP + UDP-MurNAc | cytosol | 1.3.1.98 | LR134375_1_471 | -
rxn00851_c0: D-AlanineD-Alanine ligase (ADP-forming) | ATP + 2 D-Alanine → Phosphate + H+ + ADP + Ala-Ala | cytosol | 6.3.2.4 | LR134375_1_748 | -
rxn03140_c0: UDP-N-acetylmuramoyl-L-alanyl-D-glutamyl-L-lysine:alanyl-D-alanine ligase (ADP-forming) | ATP + Ala-Ala + UDP-N-acetylmuramoyl-L-alanyl-D-glutamyl-L-lysine → Phosphate + H+ + ADP + UDP-N-acetylmuramoyl-L-alanyl-D-glutamyl-L-lysyl-D-alanyl-D-alanine | cytosol | 6.3.2.10 | LR134375_1_743 | -
rxn03164_c0: UDP-N-acetylmuramoyl-L-alanyl-D-glutamyl-meso-2,6-diaminoheptanedioate:D-alanyl-D-alanine ligase(ADP-forming) | ATP + Ala-Ala + UDP-N-acetylmuramoyl-L-alanyl-D-gamma-glutamyl-meso-2-6-diaminopimelate → Phosphate + H+ + ADP + UDP-N-acetylmuramoyl-L-alanyl-D-glutamyl-6-carboxy-L-lysyl-D-alanyl- D-alanine | cytosol | 6.3.2.10 | LR134375_1_743 | -
rxn02011_c0: UDP-N-acetylmuramoyl-L-alanyl-D-glutamate:(L)-meso-2,6-diaminoheptanedioate gamma-ligase (ADP-forming) | ATP + meso-2,6-Diaminopimelate + UDP-N-acetylmuramoyl-L-alanyl-D-glutamate → Phosphate + H+ + ADP + UDP-N-acetylmuramoyl-L-alanyl-D-gamma-glutamyl-meso-2-6-diaminopimelate | cytosol | 6.3.2.13 | LR134375_1_742 | -